AGORA 1.03 Oribacterium sinus F0268: Glycerophospholipid metabolism (part 1 of 2)
Organism: Oribacterium sinus F0268
167 reactions and 15 genes.

1. 14-methyl-hexa-decanoyl-ACP[acyl-carrier-protein] transferase (AIHPDCOATA)
   14-methyl-hexa-decanoyl-ACP + CoA <=> acyl carrier protein + fa12coa,Anteiso-C17:0 CoA Anteisoheptadecanoyl-CoA  (cytosol)
   Genes: g.2530.peg.539

2. 2-methylbutanoyl-CoA[acyl-carrier-protein] transferase (2MBCOATA)
   2-methylbutanoyl-CoA(4-) + acyl carrier protein <=> 2-methylbutanoyl-ACP,2-methylbutyryl-ACP + CoA  (cytosol)
   Genes: g.2530.peg.539

3. 12-methyl-tetra-decanoyl-ACP[acyl-carrier-protein] transferase (AIPDCOATA)
   12-methyl-tetra-decanoyl-ACP + CoA <=> acyl carrier protein + fa4coa,Anteiso-C15:0 CoA Anteisopentadecanoyl-CoA  (cytosol)
   Genes: g.2530.peg.539

4. 2-methylpropionyl-CoA[acyl-carrier-protein] transferase (IBCOATA)
   acyl carrier protein + isobutyryl-CoA(4-) <=> 2-methylpropionyl-ACP,isobutyryl-ACP + CoA  (cytosol)
   Genes: g.2530.peg.539

5. 14-methyl-pentadecanoyl-ACP[acyl-carrier-protein] transferase (IHDCOATA)
   14-methyl-pentadecanoyl-ACP + CoA <=> acyl carrier protein + fa6coa,Iso-C16:0 CoA Isohexadecanoyl-CoA  (cytosol)
   Genes: g.2530.peg.539

6. 15-methyl-hexa-decanoyl-ACP[acyl-carrier-protein] transferase (IHPDCOATA)
   15-methyl-hexa-decanoyl-ACP + CoA <=> acyl carrier protein + fa11coa, Iso-C17:0 CoA Isoheptadecanoyl-CoA  (cytosol)
   Genes: g.2530.peg.539

7. 13-methyl-tetra-decanoyl-ACP[acyl-carrier-protein] transferase (IPDCOATA)
   13-methyl-tetra-decanoyl-ACP + CoA <=> acyl carrier protein + fa3coa,Iso-C15:0 CoA Isopentadecanoyl-CoA  (cytosol)
   Genes: g.2530.peg.539

8. 12-methyl-tridecanoyl-ACP[acyl-carrier-protein] transferase (ITDCOATA)
   12-methyl-tridecanoyl-ACP + CoA <=> acyl carrier protein + fa1coa,Iso-C14:0 CoA Isotetradecanoyl-CoA  (cytosol)
   Genes: g.2530.peg.539

9. 3-methylbutanoyl-CoA[acyl-carrier-protein] transferase (IVCOATA)
   acyl carrier protein + Isovaleryl-CoA <=> 3-methylbutanoyl-ACP,isovaleryl-ACP + CoA  (cytosol)
   Genes: g.2530.peg.539

10. hexadecanoyl-ACP[acyl-carrier-protein] transferase (PMTCOATA)
   CoA + Palmitoyl-ACP (n-C16:0ACP) <=> acyl carrier protein + Palmitoyl-CoA (n-C16:0CoA)  (cytosol)
   Genes: g.2530.peg.539

11. stearyl-ACP[acyl-carrier-protein] transferase (STCOATA)
   CoA + Octadecanoyl-ACP (n-C18:0ACP) <=> acyl carrier protein + Stearoyl-CoA (n-C18:0CoA)  (cytosol)
   Genes: g.2530.peg.539

12. tetradecanoyl-ACP[acyl-carrier-protein] transferase (TDCOATA)
   CoA + Myristoyl-ACP (n-C14:0ACP) <=> acyl carrier protein + Tetradecanoyl-CoA (n-C14:0CoA)  (cytosol)
   Genes: g.2530.peg.539

13. myristoyl-1-acylglycerol-3-phosphate O-acyltransferase (ACOAAGPAT140)
   1-tetradecanoyl-sn-glycerol 3-phosphate + Tetradecanoyl-CoA (n-C14:0CoA) => CoA + 1,2-ditetradecanoyl-sn-glycerol 3-phosphate  (cytosol)
   Genes: g.2530.peg.874 or g.2530.peg.1959

14. CDP-diacylglycerol synthetase (n-C14:0) (DASYN140), EC 2.7.7.41
   CTP + H+ + 1,2-ditetradecanoyl-sn-glycerol 3-phosphate => CDP-1,2-ditetradecanoylglycerol + Diphosphate  (cytosol)
   Genes: g.2530.peg.1967

15. Phosphatidylglycerol synthase (n-C14:0) (PGSA140)
   CDP-1,2-ditetradecanoylglycerol + Glycerol 3-phosphate => CMP + H+ + Phosphatidylglycerophosphate (ditetradecanoyl, n-C14:0)  (cytosol)
   Genes: g.2530.peg.1373

16. Phosphatidylserine syntase (n-C14:0) (PSSA140)
   CDP-1,2-ditetradecanoylglycerol + L-serine => CMP + H+ + phosphatidylserine (ditetradecanoyl, n-C14:0)  (cytosol)
   Genes: g.2530.peg.716

17. Phosphatidylserine decarboxylase (n-C14:0) (PSD140)
   H+ + phosphatidylserine (ditetradecanoyl, n-C14:0) => CO2 + phosphatidylethanolamine (ditetradecanoyl, n-C14:0)  (cytosol)

18. stearoyl-1-acylglycerol-3-phosphate O-acyltransferase (ACOAAGPAT180)
   1-octadecanoyl-sn-glycerol 3-phosphate + Stearoyl-CoA (n-C18:0CoA) => CoA + 1,2-dioctadecanoyl-sn-glycerol 3-phosphate  (cytosol)
   Genes: g.2530.peg.874 or g.2530.peg.1959

19. CDP-diacylglycerol synthetase (n-C18:0) (DASYN180), EC 2.7.7.41
   CTP + H+ + 1,2-dioctadecanoyl-sn-glycerol 3-phosphate => CDP-1,2-dioctadecanoylglycerol + Diphosphate  (cytosol)
   Genes: g.2530.peg.1967

20. Phosphatidylglycerol synthase (n-C18:0) (PGSA180), EC 2.7.8.5
   CDP-1,2-dioctadecanoylglycerol + Glycerol 3-phosphate => CMP + H+ + Phosphatidylglycerophosphate (dioctadecanoyl, n-C18:0)  (cytosol)
   Genes: g.2530.peg.1373

21. phosphatidylglycerol phosphate phosphatase (n-C18:0) (PGPP180), EC 3.1.3.27
   H2O + Phosphatidylglycerophosphate (dioctadecanoyl, n-C18:0) => Phosphatidylglycerol (dioctadecanoyl, n-C18:0) + phosphate  (cytosol)
   Genes: unknown gene

22. stearoyl-cardiolipin synthase (CLPNS180)
   2 Phosphatidylglycerol (dioctadecanoyl, n-C18:0) <=> cardiolipin (tetraoctadecanoyl, n-C18:0) + Glycerol  (cytosol)
   Genes: g.2530.peg.613

23. myristoyl-cardiolipin synthase (CLPNS140)
   2 Phosphatidylglycerol (ditetradecanoyl, n-C14:0) <=> cardiolipin (tetratetradecanoyl, n-C14:0) + Glycerol  (cytosol)
   Genes: g.2530.peg.613

24. palmitoyl-cardiolipin synthase (CLPNS160)
   2 Phosphatidylglycerol (dihexadecanoyl, n-C16:0) <=> cardiolipin (tetrahexadecanoyl, n-C16:0) + Glycerol  (cytosol)
   Genes: g.2530.peg.613

25. anteisopentadecanoyl-cardiolipin synthase (CLPNSAI15)
   2 Phosphatidylglycerol (12-methyl-tetradecanoyl, anteiso-C15) <=> cardiolipin (12-methyl-tetradecanoyl, anteiso-C15) + Glycerol  (cytosol)
   Genes: g.2530.peg.613

26. anteisoheptadecanoyl-cardiolipin synthase (CLPNSAI17)
   2 Phosphatidylglycerol (14-methyl-hexadecanoyl, anteiso-C17) <=> cardiolipin (14-methyl-hexadecanoyl, anteiso-C17) + Glycerol  (cytosol)
   Genes: g.2530.peg.613

27. isotetradecanoyl-cardiolipin synthase (CLPNSI14)
   2 Phosphatidylglycerol (12-methyltridecanoyl, iso-C14) <=> cardiolipin (12-methyl-tridecanoyl, iso-C14) + Glycerol  (cytosol)
   Genes: g.2530.peg.613

28. isopentadecanoyl-cardiolipin synthase (CLPNSI15)
   2 Phosphatidylglycerol (13-methyltetradecanoyl, iso-C15) <=> cardiolipin (13-methyl-tetradecanoyl, iso-C15) + Glycerol  (cytosol)
   Genes: g.2530.peg.613

29. isohexadecanoyl-cardiolipin synthase (CLPNSI16)
   2 Phosphatidylglycerol (14-methylpentadecanoyl, iso-C16) <=> cardiolipin (14-methyl-pentadecanoyl, iso-C16) + Glycerol  (cytosol)
   Genes: g.2530.peg.613

30. isoheptadecanoyl-cardiolipin synthase (CLPNSI17)
   2 Phosphatidylglycerol (15-methyl-hexadecanoyl, iso-C17) <=> cardiolipin (15-methyl-hexadecanoyl, iso-C17) + Glycerol  (cytosol)
   Genes: g.2530.peg.613

31. Glycerol dehydrogenase (GLYCDx), EC 1.1.1.6
   Glycerol + NAD+ => glycerone + H+ + NADH  (cytosol)
   Genes: g.2530.peg.865 or g.2530.peg.865

32. Glycerol Kinase (GLYK), EC 2.7.1.30
   ATP + Glycerol => ADP + Glycerol 3-phosphate + H+  (cytosol)
   Genes: g.2530.peg.1727

33. glycerol-3-phosphate acyltransferase (C12:0) (G3PAT120), EC 2.3.1.15
   Dodecanoyl-ACP (n-C12:0ACP) + Glycerol 3-phosphate => 1-acyl-sn-glycerol 3-phosphate(2-) + acyl carrier protein  (cytosol)
   Genes: g.2530.peg.1055 and g.2530.peg.1205

34. 1-tetradecanoyl-sn-glycerol 3-phosphate O-acyltransferase (n-C12:0) (AGPAT120), EC 2.3.1.51
   1-acyl-sn-glycerol 3-phosphate(2-) + Dodecanoyl-ACP (n-C12:0ACP) => acyl carrier protein + 1,2-didodecanoyl-sn-glycerol 3-phosphate  (cytosol)
   Genes: g.2530.peg.1959 or g.2530.peg.874

35. CDP-diacylglycerol synthetase (n-C12:0) (DASYN120), EC 2.7.7.41
   CTP + H+ + 1,2-didodecanoyl-sn-glycerol 3-phosphate => CDP-1,2-didodecanoylglycerol + Diphosphate  (cytosol)
   Genes: g.2530.peg.1967

36. Phosphatidylglycerol synthase (n-C12:0) (PGSA120), EC 2.7.8.5
   CDP-1,2-didodecanoylglycerol + Glycerol 3-phosphate => CMP + H+ + Phosphatidylglycerophosphate (didodecanoyl, n-C12:0)  (cytosol)
   Genes: g.2530.peg.1373

37. Phosphatidylserine syntase (n-C12:0) (PSSA120), EC 2.7.8.8
   CDP-1,2-didodecanoylglycerol + L-serine => CMP + H+ + phosphatidylserine (didodecanoyl, n-C12:0)  (cytosol)
   Genes: g.2530.peg.716

38. Phosphatidylserine decarboxylase (n-C12:0) (PSD120), EC 4.1.1.65
   H+ + phosphatidylserine (didodecanoyl, n-C12:0) => CO2 + phosphatidylethanolamine (didodecanoyl, n-C12:0)  (cytosol)

39. Lysophospholipase L1 (2-acylglycerophosphotidate, n-C12:0) (LPLIPAL1A120)
   1-acyl-sn-glycerol 3-phosphate(2-) + H2O => laurate + Glycerol 3-phosphate + H+  (cytosol)
   Genes: g.2530.peg.1216

40. glycerol-3-phosphate acyltransferase (C14:0) (G3PAT140), EC 2.3.1.15
   Glycerol 3-phosphate + Myristoyl-ACP (n-C14:0ACP) => 1-tetradecanoyl-sn-glycerol 3-phosphate + acyl carrier protein  (cytosol)
   Genes: g.2530.peg.1055 and g.2530.peg.1205

41. 1-tetradecanoyl-sn-glycerol 3-phosphate O-acyltransferase (n-C14:0) (AGPAT140), EC 2.3.1.51
   1-tetradecanoyl-sn-glycerol 3-phosphate + Myristoyl-ACP (n-C14:0ACP) => acyl carrier protein + 1,2-ditetradecanoyl-sn-glycerol 3-phosphate  (cytosol)
   Genes: g.2530.peg.874 or g.2530.peg.1959

42. Lysophospholipase L1 (2-acylglycerophosphotidate, n-C14:0) (LPLIPAL1A140)
   1-tetradecanoyl-sn-glycerol 3-phosphate + H2O => Glycerol 3-phosphate + H+ + tetradecanoate (n-C14:0)  (cytosol)
   Genes: g.2530.peg.1216

43. glycerol-3-phosphate acyltransferase (C14:1) (G3PAT141), EC 2.3.1.15
   Glycerol 3-phosphate + cis-tetradec-7-enoyl-[acyl-carrier protein] (n-C14:1) => 1-tetradec-7-enoyl-sn-glycerol 3-phosphate + acyl carrier protein  (cytosol)
   Genes: g.2530.peg.1205 and g.2530.peg.1055

44. 1-tetradec-7-enoyl-sn-glycerol 3-phosphate O-acyltransferase (n-C14:1) (AGPAT141), EC 2.3.1.51
   1-tetradec-7-enoyl-sn-glycerol 3-phosphate + cis-tetradec-7-enoyl-[acyl-carrier protein] (n-C14:1) => acyl carrier protein + 1,2-ditetradec-7-enoyl-sn-glycerol 3-phosphate  (cytosol)
   Genes: g.2530.peg.1959 or g.2530.peg.874

45. CDP-diacylglycerol synthetase (n-C14:1) (DASYN141), EC 2.7.7.41
   CTP + H+ + 1,2-ditetradec-7-enoyl-sn-glycerol 3-phosphate => CDP-1,2-ditetradec-7-enoylglycerol + Diphosphate  (cytosol)
   Genes: g.2530.peg.1967

46. Phosphatidylglycerol synthase (n-C14:1) (PGSA141)
   CDP-1,2-ditetradec-7-enoylglycerol + Glycerol 3-phosphate => CMP + H+ + Phosphatidylglycerophosphate (ditetradec-7-enoyl, n-C14:1)  (cytosol)
   Genes: g.2530.peg.1373

47. Phosphatidylserine syntase (n-C14:1) (PSSA141)
   CDP-1,2-ditetradec-7-enoylglycerol + L-serine => CMP + H+ + phosphatidylserine (ditetradec-7-enoyl, n-C14:1)  (cytosol)
   Genes: g.2530.peg.716

48. Lysophospholipase L1 (2-acylglycerophosphotidate, n-C14:1) (LPLIPAL1A141)
   1-tetradec-7-enoyl-sn-glycerol 3-phosphate + H2O => Glycerol 3-phosphate + H+ + tetradecenoate (n-C14:1)  (cytosol)
   Genes: g.2530.peg.1216

49. glycerol-3-phosphate acyltransferase (C16:0) (G3PAT160), EC 2.3.1.15
   Glycerol 3-phosphate + Palmitoyl-ACP (n-C16:0ACP) => 1-hexadecanoyl-sn-glycerol 3-phosphate + acyl carrier protein  (cytosol)
   Genes: g.2530.peg.1055 and g.2530.peg.1205

50. palmitoyl-1-acylglycerol-3-phosphate O-acyltransferase (ACOAAGPAT160)
   1-hexadecanoyl-sn-glycerol 3-phosphate + Palmitoyl-CoA (n-C16:0CoA) => CoA + 1,2-dihexadecanoyl-sn-glycerol 3-phosphate  (cytosol)
   Genes: g.2530.peg.874 or g.2530.peg.1959

51. CDP-diacylglycerol synthetase (n-C16:0) (DASYN160), EC 2.7.7.41
   CTP + H+ + 1,2-dihexadecanoyl-sn-glycerol 3-phosphate => CDP-1,2-dihexadecanoylglycerol + Diphosphate  (cytosol)
   Genes: g.2530.peg.1967

52. Phosphatidylglycerol synthase (n-C16:0) (PGSA160), EC 2.7.8.5
   CDP-1,2-dihexadecanoylglycerol + Glycerol 3-phosphate => CMP + H+ + Phosphatidylglycerophosphate (dihexadecanoyl, n-C16:0)  (cytosol)
   Genes: g.2530.peg.1373

53. Phosphatidylserine syntase (n-C16:0) (PSSA160), EC 2.7.8.8
   CDP-1,2-dihexadecanoylglycerol + L-serine => CMP + H+ + phosphatidylserine (dihexadecanoyl, n-C16:0)  (cytosol)
   Genes: g.2530.peg.716

54. Phosphatidylserine decarboxylase (n-C16:0) (PSD160), EC 4.1.1.65
   H+ + phosphatidylserine (dihexadecanoyl, n-C16:0) => CO2 + phosphatidylethanolamine (dihexadecanoyl, n-C16:0)  (cytosol)

55. 1-hexadecanoyl-sn-glycerol 3-phosphate O-acyltransferase (n-C16:0) (AGPAT160), EC 2.3.1.51
   1-hexadecanoyl-sn-glycerol 3-phosphate + Palmitoyl-ACP (n-C16:0ACP) => acyl carrier protein + 1,2-dihexadecanoyl-sn-glycerol 3-phosphate  (cytosol)
   Genes: g.2530.peg.874 or g.2530.peg.1959

56. Lysophospholipase L1 (2-acylglycerophosphotidate, n-C16:0) (LPLIPAL1A160)
   1-hexadecanoyl-sn-glycerol 3-phosphate + H2O => Glycerol 3-phosphate + H+ + Hexadecanoate (n-C16:0)  (cytosol)
   Genes: g.2530.peg.1216

57. glycerol-3-phosphate acyltransferase (C16:1) (G3PAT161), EC 2.3.1.15
   Glycerol 3-phosphate + cis-hexadec-9-enoyl-[acyl-carrier protein] (n-C16:1) => 1-hexadec-9-enoyl-sn-glycerol 3-phosphate + acyl carrier protein  (cytosol)
   Genes: g.2530.peg.1205 and g.2530.peg.1055

58. 1-hexadec-7-enoyl-sn-glycerol 3-phosphate O-acyltransferase (n-C16:1) (AGPAT161), EC 2.3.1.51
   1-hexadec-9-enoyl-sn-glycerol 3-phosphate + cis-hexadec-9-enoyl-[acyl-carrier protein] (n-C16:1) => acyl carrier protein + 1,2-dihexadec-9-enoyl-sn-glycerol 3-phosphate  (cytosol)
   Genes: g.2530.peg.1959 or g.2530.peg.874

59. CDP-diacylglycerol synthetase (n-C16:1) (DASYN161), EC 2.7.7.41
   CTP + H+ + 1,2-dihexadec-9-enoyl-sn-glycerol 3-phosphate => CDP-1,2-dihexadec-9-enoylglycerol + Diphosphate  (cytosol)
   Genes: g.2530.peg.1967

60. Phosphatidylglycerol synthase (n-C16:1) (PGSA161), EC 2.7.8.5
   CDP-1,2-dihexadec-9-enoylglycerol + Glycerol 3-phosphate => CMP + H+ + Phosphatidylglycerophosphate (dihexadec-9-enoyl, n-C16:1)  (cytosol)
   Genes: g.2530.peg.1373

61. Phosphatidylserine syntase (n-C16:1) (PSSA161), EC 2.7.8.8
   CDP-1,2-dihexadec-9-enoylglycerol + L-serine => CMP + H+ + phosphatidylserine (dihexadec-9-enoyl, n-C16:1)  (cytosol)
   Genes: g.2530.peg.716

62. Lysophospholipase L1 (2-acylglycerophosphotidate, n-C16:1) (LPLIPAL1A161)
   1-hexadec-9-enoyl-sn-glycerol 3-phosphate + H2O => Glycerol 3-phosphate + H+ + Hexadecenoate (n-C16:1)  (cytosol)
   Genes: g.2530.peg.1216

63. glycerol-3-phosphate acyltransferase (C18:0) (G3PAT180), EC 2.3.1.15
   Glycerol 3-phosphate + Octadecanoyl-ACP (n-C18:0ACP) => 1-octadecanoyl-sn-glycerol 3-phosphate + acyl carrier protein  (cytosol)
   Genes: g.2530.peg.1205 and g.2530.peg.1055

64. 1-octadecanoyl-sn-glycerol 3-phosphate O-acyltransferase (n-C18:0) (AGPAT180), EC 2.3.1.51
   1-octadecanoyl-sn-glycerol 3-phosphate + Octadecanoyl-ACP (n-C18:0ACP) => acyl carrier protein + 1,2-dioctadecanoyl-sn-glycerol 3-phosphate  (cytosol)
   Genes: g.2530.peg.874 or g.2530.peg.1959

65. Phosphatidate phosphatase (n-C18:0) (PAPA180)
   H2O + 1,2-dioctadecanoyl-sn-glycerol 3-phosphate => 1,2-Diacyl-sn-glycerol (dioctadecanoyl, n-C18:0) + phosphate  (cytosol)

66. diacylglycerol kinase (n-C18:0) (DAGK180)
   1,2-Diacyl-sn-glycerol (dioctadecanoyl, n-C18:0) + ATP => ADP + H+ + 1,2-dioctadecanoyl-sn-glycerol 3-phosphate  (cytosol)
   Genes: g.2530.peg.720

67. Lysophospholipase L1 (2-acylglycerophosphotidate, n-C18:0) (LPLIPAL1A180)
   1-octadecanoyl-sn-glycerol 3-phosphate + H2O => Glycerol 3-phosphate + H+ + octadecanoate (n-C18:0)  (cytosol)
   Genes: g.2530.peg.1216

68. glycerol-3-phosphate acyltransferase (C18:1) (G3PAT181), EC 2.3.1.15
   Glycerol 3-phosphate + cis-octadec-11-enoyl-[acyl-carrier protein] (n-C18:1) => 1-octadec-11-enoyl-sn-glycerol 3-phosphate + acyl carrier protein  (cytosol)
   Genes: g.2530.peg.1055 and g.2530.peg.1205

69. 1-octadec-7-enoyl-sn-glycerol 3-phosphate O-acyltransferase (n-C18:1) (AGPAT181), EC 2.3.1.51
   1-octadec-11-enoyl-sn-glycerol 3-phosphate + cis-octadec-11-enoyl-[acyl-carrier protein] (n-C18:1) => acyl carrier protein + 1,2-dioctadec-11-enoyl-sn-glycerol 3-phosphate  (cytosol)
   Genes: g.2530.peg.874 or g.2530.peg.1959

70. CDP-diacylglycerol synthetase (n-C18:1) (DASYN181), EC 2.7.7.41
   CTP + H+ + 1,2-dioctadec-11-enoyl-sn-glycerol 3-phosphate => CDP-1,2-dioctadec-11-enoylglycerol + Diphosphate  (cytosol)
   Genes: g.2530.peg.1967

71. Phosphatidylglycerol synthase (n-C18:1) (PGSA181), EC 2.7.8.5
   CDP-1,2-dioctadec-11-enoylglycerol + Glycerol 3-phosphate => CMP + H+ + Phosphatidylglycerophosphate (dioctadec-11-enoyl, n-C18:1)  (cytosol)
   Genes: g.2530.peg.1373

72. Phosphatidylserine syntase (n-C18:1) (PSSA181), EC 2.7.8.8
   CDP-1,2-dioctadec-11-enoylglycerol + L-serine => CMP + H+ + phosphatidylserine (dioctadec-11-enoyl, n-C18:1)  (cytosol)
   Genes: g.2530.peg.716

73. Phosphatidylserine decarboxylase (n-C18:1) (PSD181), EC 4.1.1.65
   H+ + phosphatidylserine (dioctadec-11-enoyl, n-C18:1) => CO2 + phosphatidylethanolamine (dioctadec-11-enoyl, n-C18:1)  (cytosol)

74. Lysophospholipase L1 (2-acylglycerophosphotidate, n-C18:1) (LPLIPAL1A181)
   1-octadec-11-enoyl-sn-glycerol 3-phosphate + H2O => Glycerol 3-phosphate + H+ + octadecenoate (n-C18:1)  (cytosol)
   Genes: g.2530.peg.1216

75. anteisopentadecanoyl-glycerol-3-phosphate O-acyltransferase (G3PATAI15)
   fa4coa,Anteiso-C15:0 CoA Anteisopentadecanoyl-CoA + Glycerol 3-phosphate + H+ => 1-anteisopentadecanoyl-sn-glycerol 3-phosphate (12-methyl-tetradecanoyl, anteiso-C15) + CoA  (cytosol)
   Genes: g.2530.peg.1055 and g.2530.peg.1205

76. anteisopentadecanoyl-1-acylglycerol-3-phosphate O-acyltransferase (ACOAAGPATAI15)
   1-anteisopentadecanoyl-sn-glycerol 3-phosphate (12-methyl-tetradecanoyl, anteiso-C15) + fa4coa,Anteiso-C15:0 CoA Anteisopentadecanoyl-CoA => CoA + H+ + 1,2-dianteisopentadecanoyl-sn-glycerol 3-phosphate (12-methyl-tetradecanoyl, anteiso-C15)  (cytosol)
   Genes: g.2530.peg.1959 or g.2530.peg.874

77. anteisopentadecanoyl-phosphatidate cytidylyltransferase (DASYNAI15)
   CTP + H+ + 1,2-dianteisopentadecanoyl-sn-glycerol 3-phosphate (12-methyl-tetradecanoyl, anteiso-C15) => CDP-1,2-dianteisopentadecanoylglycerol (12-methyl-tetradecanoyl, anteiso-C15) + Diphosphate  (cytosol)
   Genes: g.2530.peg.1967

78. anteisopentadecanoyl-CDPdiacylglycerolsn-glycerol-3-phosphate 3-phosphatidyltransferase (PGSAAI15)
   CDP-1,2-dianteisopentadecanoylglycerol (12-methyl-tetradecanoyl, anteiso-C15) + Glycerol 3-phosphate => CMP + H+ + Phosphatidylglycerophosphate (12-methyl-tetradecanoyl, anteiso-C15)  (cytosol)
   Genes: g.2530.peg.1373

79. anteisopentadecanoyl-CDPdiacylglycerol-serine O-phosphatidyltransferase (PSSAAI15)
   CDP-1,2-dianteisopentadecanoylglycerol (12-methyl-tetradecanoyl, anteiso-C15) + L-serine => CMP + H+ + Phosphatidylserine (12-methyl-tetradecanoyl, anteiso-C15)  (cytosol)
   Genes: g.2530.peg.716

80. anteisoheptadecanoyl-glycerol-3-phosphate O-acyltransferase (G3PATAI17)
   fa12coa,Anteiso-C17:0 CoA Anteisoheptadecanoyl-CoA + Glycerol 3-phosphate => 1-anteisoheptadecanoyl-sn-glycerol 3-phosphate (14-methyl-hexadecanoyl, anteiso-C17) + CoA  (cytosol)
   Genes: g.2530.peg.1055 and g.2530.peg.1205

81. anteisoheptadecanoyl-1-acylglycerol-3-phosphate O-acyltransferase (ACOAAGPATAI17)
   1-anteisoheptadecanoyl-sn-glycerol 3-phosphate (14-methyl-hexadecanoyl, anteiso-C17) + fa12coa,Anteiso-C17:0 CoA Anteisoheptadecanoyl-CoA => CoA + 1,2-dianteisoheptadecanoyl-sn-glycerol 3-phosphate (14-methyl-hexadecanoyl, anteiso-C17)  (cytosol)
   Genes: g.2530.peg.1959 or g.2530.peg.874

82. anteisoheptadecanoyl-phosphatidate cytidylyltransferase (DASYNAI17)
   CTP + H+ + 1,2-dianteisoheptadecanoyl-sn-glycerol 3-phosphate (14-methyl-hexadecanoyl, anteiso-C17) => CDP-1,2-dianteisoheptadecanoylglycerol (14-methyl-hexadecanoyl, anteiso-C17) + Diphosphate  (cytosol)
   Genes: g.2530.peg.1967

83. anteisoheptadecanoyl-CDPdiacylglycerolsn-glycerol-3-phosphate 3-phosphatidyltransferase (PGSAAI17)
   CDP-1,2-dianteisoheptadecanoylglycerol (14-methyl-hexadecanoyl, anteiso-C17) + Glycerol 3-phosphate => CMP + H+ + Phosphatidylglycerophosphate (14-methyl-hexadecanoyl, anteiso-C17)  (cytosol)
   Genes: g.2530.peg.1373

84. anteisoheptadecanoyl-Phosphatidylglycerophosphate phosphohydrolase (PGPPAI17)
   H2O + Phosphatidylglycerophosphate (14-methyl-hexadecanoyl, anteiso-C17) => Phosphatidylglycerol (14-methyl-hexadecanoyl, anteiso-C17) + phosphate  (cytosol)
   Genes: unknown gene

85. anteisoheptadecanoyl-CDPdiacylglycerol-serine O-phosphatidyltransferase (PSSAAI17)
   CDP-1,2-dianteisoheptadecanoylglycerol (14-methyl-hexadecanoyl, anteiso-C17) + L-serine => CMP + H+ + Phosphatidylserine (14-methyl-hexadecanoyl, anteiso-C17)  (cytosol)
   Genes: g.2530.peg.716

86. anteisoheptadecanoyl-phosphatidylserine decarboxylase (PSDAI17)
   H+ + Phosphatidylserine (14-methyl-hexadecanoyl, anteiso-C17) => CO2 + Phosphatidylethanolamine (14-methyl-hexadecanoyl, anteiso-C17)  (cytosol)
   Genes: unknown gene